Organism: Saccharomyces cerevisiae
Category: Metabolic

Steps
1. Hydrogen Ion + Glycerone phosphate + NADPH => NADP + Glycerol 3-phosphate
2. (2E)-Hexadecenoyl-CoA + Glycerol 3-phosphate => Coenzyme A + 1-palmitoylglycerol 3-phosphate; catalysed by Glycerol-3-phosphate O-acyltransferase (GPT2, SCT1)
3. Palmityl-CoA + 1-palmitoylglycerol 3-phosphate => Coenzyme A + PA(16:1(11Z)/18:0); catalysed by oleoyl-CoA: lysophosphatidate acyltransferase (LOA1, ALE1, TGL4, SLC1, TGL5)
4. Transport: PA(16:1(11Z)/18:0) [Mitochondrial Outer Membrane] => PA(16:1(11Z)/18:0) [Inner Membrane]; transporter: Ups1/Mdm35p heterodimer (UPS1, MDM35)
5. Transport: PA(16:1(11Z)/18:0) [Endoplasmic Reticulum] => PA(16:1(11Z)/18:0) [Mitochondrial Outer Membrane]; transporter: ERMES COMPLEX (MMM1, MDM12, MDM10, MDM34)
6. PA(16:1(11Z)/18:0) + Cytidine triphosphate + Hydrogen Ion => CDP-DG(16:1(11Z)/18:0) + Pyrophosphate; catalysed by Phosphatidate cytidylyltransferase (CDS1, TAM41); EC 2.7.7.41
7. CDP-DG(16:1(11Z)/18:0) + Glycerol 3-phosphate => Cytidine monophosphate + Hydrogen Ion + PGP(16:1(11Z)/18:0); catalysed by CDP-diacylglycerol--glycerol-3-phosphate 3-phosphatidyltransferase (PGS1); EC 2.7.8.5
8. Water + PGP(16:1(11Z)/18:0) => PG(16:1(11Z)/18:0) + Phosphate; catalysed by Phosphatidylglycerophosphatase GEP4, mitochondrial (GEP4); EC 3.1.3.27
9. CDP-DG(18:0/20:1(13Z)) + PG(16:1(11Z)/18:0) => Cytidine monophosphate + Hydrogen Ion + CL(16:1(11Z)/18:0/18:0/20:1(13Z)); catalysed by Cardiolipin synthase (CMP-forming) (CRD1); EC 2.7.8.41
10. CL(16:1(11Z)/18:0/18:0/20:1(13Z)) => CL(16:1(11Z)/18:0/18:0/20:1(13Z)) (the change is not specified)
11. CL(16:1(11Z)/18:0/18:0/20:1(13Z)) => 1-MLCL(0:0/16:0/16:0/16:0); catalysed by lipase Cldp1 (CENPK1137D_3078)
12. 1-MLCL(0:0/16:0/16:0/16:0) => 2-MLCL(16:0/16:0/16:0/0:0)
13. 2-MLCL(16:0/16:0/16:0/0:0) => 2-MLCL(16:0/16:0/16:0/0:0) (the change is not specified)
14. 2-MLCL(16:0/16:0/16:0/0:0) => CL(16:1(11Z)/18:0/18:0/20:1(13Z)); catalysed by transacylase Taz1p (CENPK1137D_1833)

Proteins
Glycerol-3-phosphate O-acyltransferase 2 (GPT2, P36148); Glycerol-3-phosphate O-acyltransferase 1 (SCT1, P32784); acyl-CoA:lyso-phospholipid acyltransferase (ALE1, Q08548); Probable 1-acyl-sn-glycerol-3-phosphate acyltransferase (SLC1, P33333); Lipase 4 (TGL4, P36165); Lysophosphatidic acid:oleoyl-CoA acyltransferase 1 (LOA1, Q06508); Lipase 5 (TGL5, Q12043); CDP-diacylglycerol--glycerol-3-phosphate 3-phosphatidyltransferase (PGS1, P25578); Phosphatidate cytidylyltransferase, mitochondrial (TAM41, P53230); Phosphatidylglycerophosphatase GEP4, mitochondrial (GEP4, P38812); Protein UPS1, mitochondrial (UPS1, Q05776); Mitochondrial distribution and morphology protein 34 (MDM34, P53083); Phosphatidate cytidylyltransferase (CDS1, P38221); Mitochondrial distribution and morphology protein 35 (MDM35, O60200); Maintenance of mitochondrial morphology protein 1 (MMM1, P41800); Mitochondrial distribution and morphology protein 10 (MDM10, P18409); Mitochondrial distribution and morphology protein 12 (MDM12, Q92328); Cardiolipin synthase (CMP-forming) (CRD1, Q07560); lipase Cldp1 (CENPK1137D_3078, N1P9W4); transacylase Taz1p (CENPK1137D_1833, N1NWI7)

Metabolites
(2E)-Hexadecenoyl-CoA; 1-MLCL(0:0/16:0/16:0/16:0); 1-palmitoylglycerol 3-phosphate; 2-MLCL(16:0/16:0/16:0/0:0); CDP-DG(16:1(11Z)/18:0); CDP-DG(18:0/20:1(13Z)); CL(16:1(11Z)/18:0/18:0/20:1(13Z)); Coenzyme A; Cytidine monophosphate; Cytidine triphosphate; Glycerol 3-phosphate; Glycerone phosphate; Hydrogen Ion; NADP; NADPH; PA(16:1(11Z)/18:0); PG(16:1(11Z)/18:0); PGP(16:1(11Z)/18:0); Palmityl-CoA; Phosphate; Pyrophosphate; Water

Description
The biosynthesis of cardiolipin (CL) begins in the endoplasmic reticulum. Glycerone phosphate interacts with an NADPH resulting in the release of NADP and glycerol 3-phosphate. Glycerol 3-phosphate reacts with glycerol-3-phosphate O-acyltransferase resulting in the release of 1-acyl-sn-glycerol 3-phosphate (lysophosphatidic acid or LysoPA). The resulting compound reacts with an acyl-CoA via lysophosphatidate acyltransferase, resulting in the release of a phosphatidic acid (PA or 1,2-diacyl-sn-glycerol 3-phosphate). Phosphatidic acid is transported to the mitochondrial outer membrane. Once in, it gets transported into the mitochondrial inner membrane. The phosphatidic acid reacts with cytidine triphosphate through a phosphatidate cytidyltransferase resulting in the release of a CDP-diacylglycerol (CDP-DG). The resulting compound reacts with a glycerol 3-phosphate through a CDP-diacylglycerol-glycerol-3-phosphate 3-phosphatidyltransferase resulting in the release of cytidine monophosphate and phosphatidylglycerophosphate (PGP). PGP reacts with phosphatidylglycerophosphatase GEP4 resulting in the release of phosphatidylglycerol (PG). PG reacts with a CDP-DG through a cardiolipin synthase resulting in the release of CL and cytidine monophosphate. Cardiolipin remodelling begins with the removal of an acyl chain to form 1-monolysocardiolipin (1-MLCL) via the lipase Cld1p. This is followed by the enzyme Taz1p transferring an acyl chain from a phospholipid (e.g. phosphatidylcholine) to reform cardiolipin.

References
PMID 24184646

Pathway: Cardiolipin Biosynthesis CL(16:1(11Z)/18:0/18:0/20:1(13Z)) (SMP0011879, PW012737)